16bestgem Ectocarpus sp6 SP: type IV lipoteichoic acid biosynthesis (S. pneumoniae)
Organism: Ectocarpus
3 reactions and 11 genes.

- CTP + D-ribitol 5-phosphate + H+ => CDP-ribitol + diphosphate in the cytosol. CTP:D-ribitol-5-phosphate cytidylyltransferase, encoded by Ecto_sp6_S_contig261_8055_1 and Ecto_sp6_S_contig348_10279_1.
- choline + ATP => H+ + phosphocholine + ADP in the cytosol. choline kinase, encoded by (Ecto_sp6_S_contig87_17849_1 and Ecto_sp6_S_contig86_17713_1) or (Ecto_sp6_S_contig21_6547_1) or (Ecto_sp6_S_contig49_12998_1) or (Ecto_sp6_S_contig54_14007_1) or (Ecto_sp6_S_contig87_17849_1 and Ecto_sp6_S_contig86_17713_1 and Ecto_sp6_S_contig86_17712_1 and Ecto_sp6_S_contig54_14007_1) or (Ecto_sp6_S_contig119_1900_1).
- CTP + phosphocholine + H+ => CDP-choline + diphosphate in the cytosol. CTP:choline-phosphate cytidylyltransferase, encoded by (Ecto_sp6_S_contig72_16392_1) or (Ecto_sp6_S_contig13_2764_1).

Genes: Ecto_sp6_S_contig72_16392_1, Ecto_sp6_S_contig13_2764_1, Ecto_sp6_S_contig261_8055_1, Ecto_sp6_S_contig348_10279_1, Ecto_sp6_S_contig87_17849_1, Ecto_sp6_S_contig86_17713_1, Ecto_sp6_S_contig21_6547_1, Ecto_sp6_S_contig49_12998_1, Ecto_sp6_S_contig54_14007_1, Ecto_sp6_S_contig86_17712_1, Ecto_sp6_S_contig119_1900_1